Alanine, aspartate and glutamate metabolism - Listeria monocytogenes CFSAN006122
KEGG pathway lmv00250
Organism: Listeria monocytogenes CFSAN006122 (Prokaryotes > Bacteria > Bacilli > Listeria)
Projected from a reference pathway through KEGG orthologs, so not all of it need apply to this organism.
Class: Metabolism > Amino acid metabolism

[GABA (gamma-Aminobutyrate) shunt (module M00027, partly present)]
1. L-Glutamate => 4-Aminobutanoate. L-Glutamate <=> 4-Aminobutanoate + CO2 (R00261, EC 4.1.1.15). Catalysed by glutamate decarboxylase: Y193_03555, Y193_03990.
2. 4-Aminobutanoate <=> Succinate semialdehyde. Reaction R01648 or R10178. No gene is listed for this step.
3. Succinate semialdehyde => Succinate. Succinate semialdehyde + NAD+ + H2O <=> Succinate + NADH + H+ (R00713, EC 1.2.1.16). Catalysed by succinate-semialdehyde dehydrogenase / glutarate-semialdehyde dehydrogenase: Y193_11180. Alternatively: Succinate semialdehyde + NADP+ + H2O <=> Succinate + NADPH + H+ (R00714, EC 1.2.1.16, 1.2.1.79). Catalysed by succinate-semialdehyde dehydrogenase / glutarate-semialdehyde dehydrogenase: Y193_11180.

[Further reactions]
L-Glutamate <=> Ammonia + 2-Oxoglutarate. L-Glutamate + NADP+ + H2O <=> 2-Oxoglutarate + Ammonia + NADPH + H+ (R00248, EC 1.4.1.13, 1.4.1.4). Catalysed by glutamate dehydrogenase (NADP+): Y193_12935; glutamate synthase (NADPH) large chain: gltB (Y193_06910); glutamate synthase (NADPH) small chain: gltD (Y193_06915).
L-Glutamine + 2-Oxoglutarate => L-Glutamate. 2 L-Glutamate + NADP+ <=> L-Glutamine + 2-Oxoglutarate + NADPH + H+ (R00114, EC 1.4.1.13). Catalysed by glutamate synthase (NADPH) large chain: gltB; glutamate synthase (NADPH) small chain: gltD.
L-Glutamate => L-Glutamine. ATP + L-Glutamate + Ammonia <=> ADP + Orthophosphate + L-Glutamine (R00253, EC 6.3.1.2). Catalysed by glutamine synthetase: glnA (Y193_09210).
L-Glutamine => Ammonia + L-Glutamate. L-Glutamine + H2O <=> L-Glutamate + Ammonia (R00256, EC 3.5.1.2, 6.3.5.5). Catalysed by carbamoyl-phosphate synthase large subunit: carB (Y193_06390); carbamoyl-phosphate synthase small subunit: carA (Y193_06385); phosphoribosylformylglycinamidine synthase subunit PurQ / glutaminase: purQ (Y193_06730).
L-Glutamine => Carbamoyl phosphate. 2 ATP + L-Glutamine + HCO3- + H2O <=> 2 ADP + Orthophosphate + L-Glutamate + Carbamoyl phosphate (R00575, EC 6.3.5.5). Catalysed by carbamoyl-phosphate synthase large subunit: carB; carbamoyl-phosphate synthase small subunit: carA.
2-Oxoglutaramate => 2-Oxoglutarate. 2-Oxoglutaramate + H2O <=> 2-Oxoglutarate + Ammonia (R00269, EC 3.5.1.3). Catalysed by omega-amidase: Y193_14380.
L-Glutamine => D-Glucosamine 6-phosphate. L-Glutamine + D-Fructose 6-phosphate <=> L-Glutamate + D-Glucosamine 6-phosphate (R00768, EC 2.6.1.16). Catalysed by glutamine---fructose-6-phosphate transaminase (isomerizing): glmS (Y193_12095).
L-Glutamine => 5-Phosphoribosylamine. 5-Phosphoribosylamine + Diphosphate + L-Glutamate <=> L-Glutamine + 5-Phospho-alpha-D-ribose 1-diphosphate + H2O (R01072, EC 2.4.2.14). Catalysed by amidophosphoribosyltransferase: purF (Y193_06740).
Pyruvate => L-Alanine. L-Alanine + NAD+ + H2O <=> Pyruvate + Ammonia + NADH + H+ (R00396, EC 1.4.1.1). Catalysed by alanine dehydrogenase: ald (Y193_07805).
2-Oxosuccinamate => Oxaloacetate. 2-Oxosuccinamate + H2O <=> Oxaloacetate + Ammonia (R00348, EC 3.5.1.3). Catalysed by omega-amidase: Y193_14380.
L-Aspartate <=> Oxaloacetate. L-Aspartate + 2-Oxoglutarate <=> Oxaloacetate + L-Glutamate (R00355, EC 2.6.1.1). Catalysed by aspartate aminotransferase: Y193_06070.
L-Aspartate => Oxaloacetate. L-Aspartate + H2O + Oxygen <=> Oxaloacetate + Ammonia + Hydrogen peroxide (R00357, EC 1.4.3.16). Catalysed by L-aspartate oxidase: nadB (Y193_05450).
L-Asparagine => L-Aspartate. L-Asparagine + H2O <=> L-Aspartate + Ammonia (R00485, EC 3.5.1.1). Catalysed by L-asparaginase: Y193_05855.
L-Aspartate <=> L-Asparagine. ATP + L-Aspartate + L-Glutamine + H2O <=> AMP + Diphosphate + L-Asparagine + L-Glutamate (R00578, EC 6.3.5.4). Catalysed by asparagine synthase (glutamine-hydrolysing): asnB (Y193_07370).
L-Aspartate => N6-(1,2-Dicarboxyethyl)-AMP. GTP + IMP + L-Aspartate <=> GDP + Orthophosphate + N6-(1,2-Dicarboxyethyl)-AMP (R01135, EC 6.3.4.4). Catalysed by adenylosuccinate synthase: Y193_00965.
N6-(1,2-Dicarboxyethyl)-AMP => Fumarate. N6-(1,2-Dicarboxyethyl)-AMP <=> Fumarate + AMP (R01083, EC 4.3.2.2). Catalysed by adenylosuccinate lyase: purB (Y193_06715).
L-Aspartate => N-Carbamoyl-L-aspartate. Carbamoyl phosphate + L-Aspartate <=> Orthophosphate + N-Carbamoyl-L-aspartate (R01397, EC 2.1.3.2). Catalysed by aspartate carbamoyltransferase catalytic subunit: Y193_06375.
L-Aspartate => N-(L-Arginino)succinate. ATP + L-Citrulline + L-Aspartate <=> AMP + Diphosphate + N-(L-Arginino)succinate (R01954, EC 6.3.4.5). Catalysed by argininosuccinate synthase: Y193_05075.
N-(L-Arginino)succinate => Fumarate. N-(L-Arginino)succinate <=> Fumarate + L-Arginine (R01086, EC 4.3.2.1). Catalysed by argininosuccinate lyase: argH (Y193_05070).
